# 2-Oxocarboxylic acid metabolism - Bacillus pumilus MTCC B6033
KEGG pathway bpum01210
Organism: Bacillus pumilus MTCC B6033 (Prokaryotes > Bacteria > Bacilli > Bacillus)
Derived from the reference map by orthology, which does not show that the pathway is active here.
Only part of this genome's gene assignments is listed here.
Class: Pathway map

[Valine/isoleucine biosynthesis, pyruvate => valine / 2-oxobutanoate => isoleucine (module M00019, complete in this genome)]
1) Pyruvate => (S)-2-Acetolactate. (S)-2-Acetolactate + CO2 <=> 2 Pyruvate (R00226, EC 2.2.1.6). Catalysed by acetolactate synthase I/II/III large subunit: BW16_01830, BW16_13370, BW16_17440; acetolactate synthase I/III small subunit: BW16_13365.
2) (S)-2-Acetolactate <=> 3-Hydroxy-3-methyl-2-oxobutanoic acid (R05071, EC 1.1.1.86). Catalysed by ketol-acid reductoisomerase: BW16_13360.
3) 3-Hydroxy-3-methyl-2-oxobutanoic acid => (R)-2,3-Dihydroxy-3-methylbutanoate. (R)-2,3-Dihydroxy-3-methylbutanoate + NADP+ <=> 3-Hydroxy-3-methyl-2-oxobutanoic acid + NADPH + H+ (R04440, EC 1.1.1.86). Catalysed by ketol-acid reductoisomerase: BW16_13360.
Alternative to steps 2-3: (S)-2-Acetolactate => (R)-2,3-Dihydroxy-3-methylbutanoate. (R)-2,3-Dihydroxy-3-methylbutanoate + NADP+ <=> (S)-2-Acetolactate + NADPH + H+ (R04439, EC 1.1.1.86). Catalysed by ketol-acid reductoisomerase: BW16_13360.
4) (R)-2,3-Dihydroxy-3-methylbutanoate => 3-Methyl-2-oxobutanoic acid. (R)-2,3-Dihydroxy-3-methylbutanoate <=> 3-Methyl-2-oxobutanoic acid + H2O (R04441, EC 4.2.1.9). Catalysed by dihydroxy-acid dehydratase: BW16_10520.
5) 3-Methyl-2-oxobutanoic acid <=> L-Valine. L-Valine + 2-Oxoglutarate <=> 3-Methyl-2-oxobutanoic acid + L-Glutamate (R01214, EC 2.6.1.42). Catalysed by branched-chain amino acid aminotransferase: BW16_13375, BW16_18550.
6) New starting compound: 2-Oxobutanoate => (S)-2-Aceto-2-hydroxybutanoate. Pyruvate + 2-Oxobutanoate <=> (S)-2-Aceto-2-hydroxybutanoate + CO2 (R08648, EC 2.2.1.6). Catalysed by acetolactate synthase I/II/III large subunit: BW16_01830, BW16_13370, BW16_17440; acetolactate synthase I/III small subunit: BW16_13365.
7) (S)-2-Aceto-2-hydroxybutanoate <=> (R)-3-Hydroxy-3-methyl-2-oxopentanoate (R05069, EC 1.1.1.86). Catalysed by ketol-acid reductoisomerase: BW16_13360.
8) (R)-3-Hydroxy-3-methyl-2-oxopentanoate => (R)-2,3-Dihydroxy-3-methylpentanoate. (R)-2,3-Dihydroxy-3-methylpentanoate + NADP+ <=> (R)-3-Hydroxy-3-methyl-2-oxopentanoate + NADPH + H+ (R05068, EC 1.1.1.86). Catalysed by ketol-acid reductoisomerase: BW16_13360.
9) (R)-2,3-Dihydroxy-3-methylpentanoate => (S)-3-Methyl-2-oxopentanoic acid. (R)-2,3-Dihydroxy-3-methylpentanoate <=> (S)-3-Methyl-2-oxopentanoic acid + H2O (R05070, EC 4.2.1.9). Catalysed by dihydroxy-acid dehydratase: BW16_10520.
10) (S)-3-Methyl-2-oxopentanoic acid <=> L-Isoleucine. L-Isoleucine + 2-Oxoglutarate <=> (S)-3-Methyl-2-oxopentanoic acid + L-Glutamate (R02199, EC 2.6.1.42). Catalysed by branched-chain amino acid aminotransferase: BW16_13375, BW16_18550.

[Citrate cycle, first carbon oxidation, oxaloacetate => 2-oxoglutarate (module M00010, complete in this genome)]
1) Oxaloacetate + Acetyl-CoA => Citrate. Citrate + CoA <=> Acetyl-CoA + H2O + Oxaloacetate (R00351, EC 2.3.3.1, 2.3.3.5). Catalysed by citrate synthase: BW16_10135, BW16_13790.
2) Citrate => Isocitrate. Citrate <=> cis-Aconitate + H2O (R01325, EC 4.2.1.3). Catalysed by aconitate hydratase: BW16_09365. Then: Isocitrate <=> cis-Aconitate + H2O (R01900, EC 4.2.1.3). Catalysed by aconitate hydratase: BW16_09365. Alternatively: Citrate <=> Isocitrate (R01324, EC 4.2.1.3). Catalysed by aconitate hydratase: BW16_09365.
3) Isocitrate => 2-Oxoglutarate. Isocitrate + NADP+ <=> Oxalosuccinate + NADPH + H+ (R01899, EC 1.1.1.42). Catalysed by isocitrate dehydrogenase: BW16_13785. Then: Oxalosuccinate <=> 2-Oxoglutarate + CO2 (R00268, EC 1.1.1.42). Catalysed by isocitrate dehydrogenase: BW16_13785. Alternatively: Isocitrate + NADP+ <=> 2-Oxoglutarate + CO2 + NADPH + H+ (R00267, EC 1.1.1.42). Catalysed by isocitrate dehydrogenase: BW16_13785.

[Ornithine biosynthesis, glutamate => ornithine (module M00028, complete in this genome)]
1) L-Glutamate => N-Acetyl-L-glutamate. Acetyl-CoA + L-Glutamate <=> CoA + N-Acetyl-L-glutamate (R00259, EC 2.3.1.1). Catalysed by glutamate N-acetyltransferase / amino-acid N-acetyltransferase: BW16_05965.
2) N-Acetyl-L-glutamate => N-Acetyl-L-glutamate 5-phosphate. ATP + N-Acetyl-L-glutamate <=> ADP + N-Acetyl-L-glutamate 5-phosphate (R02649, EC 2.7.2.8). Catalysed by acetylglutamate kinase: BW16_05970.
3) N-Acetyl-L-glutamate 5-phosphate => N-Acetyl-L-glutamate 5-semialdehyde. N-Acetyl-L-glutamate 5-semialdehyde + Orthophosphate + NADP+ <=> N-Acetyl-L-glutamate 5-phosphate + NADPH + H+ (R03443, EC 1.2.1.38). Catalysed by N-acetyl-gamma-glutamyl-phosphate reductase: BW16_05960.
4) N-Acetyl-L-glutamate 5-semialdehyde => N-Acetylornithine. N-Acetylornithine + 2-Oxoglutarate <=> N-Acetyl-L-glutamate 5-semialdehyde + L-Glutamate (R02283, EC 2.6.1.11). Catalysed by acetylornithine/N-succinyldiaminopimelate aminotransferase: argD (BW16_05975).
5) N-Acetylornithine => L-Ornithine. N-Acetylornithine + H2O <=> Acetate + L-Ornithine (R00669, EC 3.5.1.16). Catalysed by acetylornithine deacetylase: BW16_03390. Alternatively: N-Acetylornithine + L-Glutamate <=> L-Ornithine + N-Acetyl-L-glutamate (R02282, EC 2.3.1.35). Catalysed by glutamate N-acetyltransferase / amino-acid N-acetyltransferase: BW16_05965.

[Leucine biosynthesis, 2-oxoisovalerate => 2-oxoisocaproate (module M00432, complete in this genome)]
1) 3-Methyl-2-oxobutanoic acid + Acetyl-CoA => alpha-Isopropylmalate. alpha-Isopropylmalate + CoA <=> Acetyl-CoA + 3-Methyl-2-oxobutanoic acid + H2O (R01213, EC 2.3.3.13). Catalysed by 2-isopropylmalate synthase: BW16_03200, BW16_13355.
2) alpha-Isopropylmalate => (2R,3S)-3-Isopropylmalate. alpha-Isopropylmalate <=> 2-Isopropylmaleate + H2O (R03968, EC 4.2.1.33). Catalysed by 3-isopropylmalate/(R)-2-methylmalate dehydratase large subunit: BW16_13345; 3-isopropylmalate/(R)-2-methylmalate dehydratase small subunit: BW16_13340. Then: (2R,3S)-3-Isopropylmalate <=> 2-Isopropylmaleate + H2O (R04001, EC 4.2.1.33). Catalysed by 3-isopropylmalate/(R)-2-methylmalate dehydratase large subunit: BW16_13345; 3-isopropylmalate/(R)-2-methylmalate dehydratase small subunit: BW16_13340.
3) (2R,3S)-3-Isopropylmalate => 4-Methyl-2-oxopentanoate. (2R,3S)-3-Isopropylmalate + NAD+ <=> (2S)-2-Isopropyl-3-oxosuccinate + NADH + H+ (R04426, EC 1.1.1.85). Catalysed by 3-isopropylmalate dehydrogenase: BW16_09440, BW16_13350. Then: 4-Methyl-2-oxopentanoate + CO2 <=> (2S)-2-Isopropyl-3-oxosuccinate (R01652). Non-enzymatic.

[Ectoine biosynthesis, aspartate => ectoine (module M00033, partly present)]
1) L-Aspartate => 4-Phospho-L-aspartate. ATP + L-Aspartate <=> ADP + 4-Phospho-L-aspartate (R00480, EC 2.7.2.4). Catalysed by aspartate kinase: BW16_02145, BW16_08765, BW16_13545.
2) 4-Phospho-L-aspartate => L-Aspartate 4-semialdehyde. L-Aspartate 4-semialdehyde + Orthophosphate + NADP+ <=> 4-Phospho-L-aspartate + NADPH + H+ (R02291, EC 1.2.1.11). Catalysed by aspartate-semialdehyde dehydrogenase: BW16_08760.
3) L-Aspartate 4-semialdehyde => L-2,4-Diaminobutanoate. L-Glutamate + L-Aspartate 4-semialdehyde <=> 2-Oxoglutarate + L-2,4-Diaminobutanoate (R06977, EC 2.6.1.76). Catalysed by diaminobutyrate-2-oxoglutarate transaminase: BW16_05840.
4) L-2,4-Diaminobutanoate => N(gamma)-Acetyldiaminobutyrate. Reaction R06978.
5) N(gamma)-Acetyldiaminobutyrate => Ectoine. Reaction R06979.

[Isoleucine biosynthesis, pyruvate => 2-oxobutanoate (module M00535, partly present)]
1) Pyruvate => (R)-2-Methylmalate. Reaction R07399.
2) (R)-2-Methylmalate => 2-Methylmaleate. (R)-2-Methylmalate <=> 2-Methylmaleate + H2O (R03896, EC 4.2.1.35). Catalysed by 3-isopropylmalate/(R)-2-methylmalate dehydratase large subunit: BW16_13345; 3-isopropylmalate/(R)-2-methylmalate dehydratase small subunit: BW16_13340.
3) 2-Methylmaleate => D-erythro-3-Methylmalate. 2-Methylmaleate + H2O <=> D-erythro-3-Methylmalate (R03898, EC 4.2.1.35). Catalysed by 3-isopropylmalate/(R)-2-methylmalate dehydratase large subunit: BW16_13345; 3-isopropylmalate/(R)-2-methylmalate dehydratase small subunit: BW16_13340.
4) D-erythro-3-Methylmalate => 2-Oxobutanoate. 2-Oxobutanoate + CO2 + NADH + H+ <=> D-erythro-3-Methylmalate + NAD+ (R00994, EC 1.1.1.85). Catalysed by 3-isopropylmalate dehydrogenase: BW16_09440, BW16_13350.

[Further reactions]
2-Oxoglutarate => Succinyl-CoA. 2-Oxoglutarate + CoA + NAD+ <=> Succinyl-CoA + CO2 + NADH + H+ (R08549, EC 1.2.1.105). Catalysed by dihydrolipoyl dehydrogenase: acoL (BW16_02665), BW16_06480, BW16_06685, BW16_07625, BW16_11640; 2-oxoglutarate dehydrogenase E2 component (dihydrolipoamide succinyltransferase): BW16_10215.
2-Oxoadipate => Glutaryl-CoA. 2-Oxoadipate + CoA + NAD+ <=> Glutaryl-CoA + CO2 + NADH + H+ (R01933, EC 1.2.1.-). Catalysed by dihydrolipoyl dehydrogenase: acoL, BW16_06480, BW16_06685, BW16_07625, BW16_11640; 2-oxoglutarate dehydrogenase E2 component (dihydrolipoamide succinyltransferase): BW16_10215.
Pyruvate => Acetyl-CoA. Pyruvate + CoA + NAD+ <=> Acetyl-CoA + CO2 + NADH + H+ (R00209, EC 1.2.1.104). Catalysed by pyruvate dehydrogenase E1 component subunit alpha: BW16_07610; pyruvate dehydrogenase E1 component subunit beta: BW16_07615; dihydrolipoyl dehydrogenase: acoL, BW16_06480, BW16_06685, BW16_07625, BW16_11640; pyruvate dehydrogenase E2 component (dihydrolipoyllysine-residue acetyltransferase): BW16_02660, BW16_06680, BW16_07620.
(S)-2-Acetolactate => (R)-Acetoin. (S)-2-Acetolactate <=> (R)-Acetoin + CO2 (R02948, EC 4.1.1.5). Catalysed by acetolactate decarboxylase: BW16_17445.
3-Methyl-2-oxobutanoic acid => 2-Methylpropanoyl-CoA. 3-Methyl-2-oxobutanoic acid + CoA + NAD+ <=> 2-Methylpropanoyl-CoA + CO2 + NADH + H+ (R01210, EC 1.2.1.25). Catalysed by 2-oxoisovalerate dehydrogenase E1 component subunit alpha: BW16_11635; 2-oxoisovalerate dehydrogenase E1 component subunit beta: BW16_11630; dihydrolipoyl dehydrogenase: acoL, BW16_06480, BW16_06685, BW16_07625, BW16_11640; 2-oxoisovalerate dehydrogenase E2 component (dihydrolipoyl transacylase): BW16_11625.
2-Oxobutanoate <=> (S)-2-Aminobutanoate. (S)-2-Aminobutanoate + 2-Oxoglutarate <=> 2-Oxobutanoate + L-Glutamate (R10991, EC 2.6.1.42). Catalysed by branched-chain amino acid aminotransferase: BW16_13375, BW16_18550.
(S)-3-Methyl-2-oxopentanoic acid => (S)-2-Methylbutanoyl-CoA. (S)-3-Methyl-2-oxopentanoic acid + CoA + NAD+ <=> (S)-2-Methylbutanoyl-CoA + CO2 + NADH + H+ (R03171, EC 1.2.1.25). Catalysed by 2-oxoisovalerate dehydrogenase E1 component subunit alpha: BW16_11635; 2-oxoisovalerate dehydrogenase E1 component subunit beta: BW16_11630; dihydrolipoyl dehydrogenase: acoL, BW16_06480, BW16_06685, BW16_07625, BW16_11640; 2-oxoisovalerate dehydrogenase E2 component (dihydrolipoyl transacylase): BW16_11625.
alpha-Isopropylmalate => (2R,3S)-3-Isopropylmalate. (2R,3S)-3-Isopropylmalate <=> alpha-Isopropylmalate (R10170, EC 4.2.1.33). Catalysed by 3-isopropylmalate/(R)-2-methylmalate dehydratase large subunit: BW16_13345; 3-isopropylmalate/(R)-2-methylmalate dehydratase small subunit: BW16_13340.
(2R,3S)-3-Isopropylmalate => 4-Methyl-2-oxopentanoate. (2R,3S)-3-Isopropylmalate + NAD+ <=> 4-Methyl-2-oxopentanoate + CO2 + NADH + H+ (R10052, EC 1.1.1.85). Catalysed by 3-isopropylmalate dehydrogenase: BW16_09440, BW16_13350.
4-Methyl-2-oxopentanoate <=> L-Leucine. L-Leucine + 2-Oxoglutarate <=> 4-Methyl-2-oxopentanoate + L-Glutamate (R01090, EC 2.6.1.42). Catalysed by branched-chain amino acid aminotransferase: BW16_13375, BW16_18550.
4-Methyl-2-oxopentanoate => 3-Methylbutanoyl-CoA. 4-Methyl-2-oxopentanoate + CoA + NAD+ <=> 3-Methylbutanoyl-CoA + CO2 + NADH + H+ (R01651, EC 1.2.1.25). Catalysed by 2-oxoisovalerate dehydrogenase E1 component subunit alpha: BW16_11635; 2-oxoisovalerate dehydrogenase E1 component subunit beta: BW16_11630; dihydrolipoyl dehydrogenase: acoL, BW16_06480, BW16_06685, BW16_07625, BW16_11640; 2-oxoisovalerate dehydrogenase E2 component (dihydrolipoyl transacylase): BW16_11625.
2-(2'-Methylthio)ethylmalic acid <=> 3-(2'-Methylthio)ethylmalic acid (R08620, EC 4.2.1.170). Catalysed by 3-isopropylmalate/(R)-2-methylmalate dehydratase large subunit: BW16_13345.
Links 2-Oxo-5-methylthiopentanoic acid and Homomethionine. 2-Oxo-5-methylthiopentanoic acid + L-Amino acid <=> Homomethionine + 2-Oxo acid (R08622, EC 2.6.1.-). Catalysed by branched-chain amino acid aminotransferase: BW16_13375, BW16_18550.
2-(3'-Methylthio)propylmalic acid <=> 3-(3'-Methylthio)propylmalic acid (R08624, EC 4.2.1.170). Catalysed by 3-isopropylmalate/(R)-2-methylmalate dehydratase large subunit: BW16_13345.
Links 2-Oxo-6-methylthiohexanoic acid and Dihomomethionine. 2-Oxo-6-methylthiohexanoic acid + L-Amino acid <=> Dihomomethionine + 2-Oxo acid (R08626, EC 2.6.1.-). Catalysed by branched-chain amino acid aminotransferase: BW16_13375, BW16_18550.
2-(4'-Methylthio)butylmalic acid <=> 3-(4'-Methylthio)butylmalic acid (R08628, EC 4.2.1.170). Catalysed by 3-isopropylmalate/(R)-2-methylmalate dehydratase large subunit: BW16_13345.
2-(5'-Methylthio)pentylmalic acid <=> 3-(5'-Methylthio)pentylmalic acid (R08634, EC 4.2.1.170). Catalysed by 3-isopropylmalate/(R)-2-methylmalate dehydratase large subunit: BW16_13345.
2-(6'-Methylthio)hexylmalic acid <=> 3-(6'-Methylthio)hexylmalic acid (R08641, EC 4.2.1.170). Catalysed by 3-isopropylmalate/(R)-2-methylmalate dehydratase large subunit: BW16_13345.
2-(7'-Methylthio)heptylmalic acid <=> 3-(7'-Methylthio)heptylmalic acid (R08645, EC 4.2.1.170). Catalysed by 3-isopropylmalate/(R)-2-methylmalate dehydratase large subunit: BW16_13345.

[Modules complete in this genome]
Valine/isoleucine biosynthesis, pyruvate => valine / 2-oxobutanoate => isoleucine (M00019)
Ornithine biosynthesis, glutamate => ornithine (M00028)
Citrate cycle, first carbon oxidation, oxaloacetate => 2-oxoglutarate (M00010)
Leucine biosynthesis, 2-oxoisovalerate => 2-oxoisocaproate (M00432)
Pyruvate oxidation, pyruvate => acetyl-CoA (M00307)
